A KEGG organism pathway
Organism: Mesorhizobium sp. WSM4904 (Prokaryotes > Bacteria > Alphaproteobacteria > Mesorhizobium)
Derived from the reference map by orthology, which does not show that the pathway is active here.
Only part of this genome's gene assignments is listed here.

Interactions and regulation (reference wiring, genes placed by orthology)
  Key: -> activation, -| inhibition, => induced expression, =| repressed expression, --- binding, -+- dissociation, ..> indirect effect, -/- lost interaction, ... state change.
  nifS -> sseA

Genes
  mnmA (QAZ47_12510): tRNA-uridine 2-sulfurtransferase [K00566; EC 2.8.1.13]
  sseA (QAZ47_21120): thiosulfate/3-mercaptopyruvate sulfurtransferase [K01011; EC 2.8.1.1, 2.8.1.2]
  thiS (QAZ47_05755): sulfur carrier protein [K03154]
  thiS (QAZ47_17475): sulfur carrier protein [K03154]
  QAZ47_23540: MoaD/ThiS family protein [K03636]
  moaC (QAZ47_20530): cyclic pyranopterin monophosphate synthase [K03637; EC 4.6.1.17]
  moaB (QAZ47_28785): molybdopterin adenylyltransferase [K03638; EC 2.7.7.75]
  moaA (QAZ47_21645): GTP 3',8-cyclase [K03639; EC 4.1.99.22]
  mog (QAZ47_28305): molybdopterin adenylyltransferase [K03831; EC 2.7.7.75]
  nifS (QAZ47_06015): cysteine desulfurase NifS [K04487; EC 2.8.1.7]

This pathway is Sulfur relay system - Mesorhizobium sp. WSM4904.
KEGG pathway mews04122
Class: Genetic Information Processing > Folding, sorting and degradation
